One subsystem of Clostridium_innocuum_HFG2 (aitorres2/Analysis-of-Metabolic-Interactions-in-a-Synthetic-Consortium-Including-Butyrogenic-Gut-Microbes), a genome-scale metabolic model of [Clostridium] innocuum: 13 reactions and 4 genes.

1. Adenosine:phosphate alpha-D-ribosyltransferase, EC 2.4.2.1
   Phosphate + Adenosine <=> Adenine + Ribose 1-phosphate  (cytosol)
   Genes: contig_11_40901_40110 or contig_7_120707_121513

2. Deoxyadenosine:orthophosphate ribosyltransferase, EC 2.4.2.1
   Phosphate + Deoxyadenosine <=> Adenine + deoxyribose-1-phosphate  (cytosol)
   Genes: contig_11_40901_40110 or contig_7_120707_121513

3. Deoxyguanosine:orthophosphate ribosyltransferase, EC 2.4.2.2, 2.4.2.4
   Phosphate + Deoxyguanosine <=> Guanine + deoxyribose-1-phosphate  (cytosol)
   Genes: contig_11_40901_40110 or contig_58_210106_211401 or contig_7_120707_121513

4. guanosine:phosphate alpha-D-ribosyltransferase, EC 2.4.2.1
   Phosphate + Guanosine <=> Ribose 1-phosphate + Guanine  (cytosol)
   Genes: contig_11_40901_40110 or contig_7_120707_121513

5. inosine:phosphate alpha-D-ribosyltransferase, EC 2.4.2.1
   Phosphate + Inosine <=> Ribose 1-phosphate + HYXN  (cytosol)
   Genes: contig_11_40901_40110 or contig_7_120707_121513

6. hypoxanthine:NAD+ oxidoreductase, EC 1.17.1.4, 1.1.1.204
   H2O + NAD + HYXN <=> H+ + NADH + XAN  (cytosol)
   Genes: contig_19_16898_14646

7. xanthine:NAD+ oxidoreductase, EC 1.17.1.4, 1.1.1.204
   H2O + NAD + XAN <=> H+ + NADH + Urate  (cytosol)
   Genes: contig_19_16898_14646

8. Deoxyinosine:orthophosphate ribosyltransferase, EC 2.4.2.2, 2.4.2.4
   Phosphate + Deoxyinosine <=> HYXN + deoxyribose-1-phosphate  (cytosol)
   Genes: contig_11_40901_40110 or contig_58_210106_211401 or contig_7_120707_121513

9. deoxyuridine:orthophosphate 2-deoxy-D-ribosyltransferase, EC 2.4.2.2, 2.4.2.4
   Phosphate + Deoxyuridine <=> Uracil + deoxyribose-1-phosphate  (cytosol)
   Genes: contig_11_40901_40110 or contig_58_210106_211401 or contig_7_120707_121513

10. purine-nucleoside:phosphate ribosyltransferase, EC 2.4.2.1
   Phosphate + Nebularine <=> Ribose 1-phosphate + Purine  (cytosol)
   Genes: contig_11_40901_40110 or contig_7_120707_121513

11. N-Ribosylnicotinamide:orthophosphate ribosyltransferase, EC 2.4.2.1
   Phosphate + N-Ribosylnicotinamide => H+ + Ribose 1-phosphate + Nicotinamide  (cytosol)
   Genes: contig_11_40901_40110 or contig_7_120707_121513

12. Nicotinate D-ribonucleoside:orthophosphate ribosyltransferase, EC 2.4.2.1
   Phosphate + Nicotinate D-ribonucleoside => H+ + Ribose 1-phosphate + Niacin  (cytosol)
   Genes: contig_11_40901_40110 or contig_7_120707_121513

13. Xanthosine:orthophosphate ribosyltransferase, EC 2.4.2.1
   Phosphate + Xanthosine => Ribose 1-phosphate + XAN  (cytosol)
   Genes: contig_11_40901_40110 or contig_7_120707_121513

Subsystem: guanosine nucleotides degradation III